One subsystem of AGORA 1.03 Barnesiella intestinihominis YIT 11860, a genome-scale metabolic model of Barnesiella intestinihominis YIT 11860: 17 reactions and 21 genes.

1. N-acetylgalactosamine kinase (6-phosphate)
   N-acetyl-D-galactosamine + ATP → N-Acetyl-D-galactosamine 6-phosphate + ADP + H+  (cytosol)

2. N-acetylgalactosamine-6-phosphate amidohydrolase
   N-Acetyl-D-galactosamine 6-phosphate + H2O → acetate + D-galactosamine-6-phosphate  (cytosol)

3. Galactosamine-6-phosphate deaminase
   D-galactosamine-6-phosphate + H2O → Ammonium + D-Tagatose 6-phosphate  (cytosol)

4. Hexosaminidase, EC 3.2.1.52
   N,N-diacetylchitobiose + H2O ⇌ 2 N-acetyl-D-glucosamine  (cytosol)
   Genes: g.27473.CDS.2752 or g.27473.CDS.2308 or g.27473.CDS.247 or g.27473.CDS.2965 or g.27473.CDS.740 or g.27473.CDS.132 or g.27473.CDS.710 or g.27473.CDS.801 or g.27473.CDS.2806 or g.27473.CDS.2498 or g.27473.CDS.2945

5. N-Acetylglucosamine 2-Epimerase, EC 5.1.3.8
   N-acetyl-D-glucosamine ⇌ N-acetyl-D-mannosamine  (cytosol)
   Genes: g.27473.CDS.270

6. UDP-N-acetyl-D-glucosamine 2-epimerase (Hydrolysis), EC 3.2.1.183, 5.1.3.14, 5.1.3.7
   H2O + UDP-N-acetyl-alpha-D-glucosamine(2-) ⇌ N-acetyl-D-mannosamine + H+ + UDP  (cytosol)
   Genes: g.27473.CDS.908 or g.27473.CDS.1391

7. N-Acetylglucosamine Kinase, EC 2.7.1.59
   N-acetyl-D-glucosamine + ATP → N-acetyl-D-glucosamine 6-phosphate(2-) + ADP + H+  (cytosol)

8. N-Acetylglucosamine-6-Phosphate Deacetylase, EC 3.5.1.25
   N-acetyl-D-glucosamine 6-phosphate(2-) + H2O → acetate + D-Glucosamine 6-phosphate  (cytosol)

9. Glucosamine-6-Phosphate Deaminase, EC 3.5.99.6
   D-Glucosamine 6-phosphate + H2O → D-Fructose 6-phosphate + Ammonium  (cytosol)
   Genes: g.27473.CDS.2442 or g.27473.CDS.2551

10. Glutamine-Fructose-6-Phosphate Transaminase, EC 2.6.1.16
   D-Fructose 6-phosphate + L-glutamine → D-Glucosamine 6-phosphate + L-glutamate(1-)  (cytosol)

11. Hexokinase (D-Glucosamine:ATP), EC 2.7.1.1, 2.7.1.8
   ATP + D-Glucosamine → ADP + D-Glucosamine 6-phosphate + H+  (cytosol)

12. UDP-N-Acetylglucosamine Diphosphorylase, EC 2.7.7.23
   N-Acetyl-D-glucosamine 1-phosphate + H+ + UTP → Diphosphate + UDP-N-acetyl-alpha-D-glucosamine(2-)  (cytosol)

13. UDP-N-acetylglucosamine 2-epimerase, EC 5.1.3.14
   UDP-N-acetyl-alpha-D-glucosamine(2-) ⇌ UDP-N-acetyl-D-mannosamine  (cytosol)
   Genes: g.27473.CDS.908 or g.27473.CDS.1391

14. beta-1,4-N-acetylmannosaminyltransferase
   UDP-N-acetyl-D-mannosamine + Undecaprenyl diphospho N-acetyl-glucosamine ⇌ N-Acetyl-beta-D-mannosaminyl-1,4-N-acetyl-D- glucosaminyldiphosphoundecaprenol + H+ + UDP  (cytosol)
   Genes: g.27473.CDS.124

15. UDP-N-Acetylglucosamine 4-Epimerase, EC 5.1.3.2, 5.1.3.7
   UDP-N-acetyl-alpha-D-glucosamine(2-) ⇌ UDP-N-acetyl-D-galactosamine(2-)  (cytosol)
   Genes: g.27473.CDS.2361

16. UDP-N-acetylglucosamine acyltransferase, EC 2.3.1.129
   (R)-3-Hydroxytetradecanoyl-[acyl-carrier protein] + UDP-N-acetyl-alpha-D-glucosamine(2-) ⇌ acyl carrier protein + UDP-3-O-(3-hydroxytetradecanoyl)-N-acetylglucosamine  (cytosol)
   Genes: g.27473.CDS.1558 or g.27473.CDS.1141

17. UDP-N-acetylglucosamine 1-carboxyvinyltransferase (EC 2.5.1.7)
   Phosphoenolpyruvate + UDP-N-acetyl-alpha-D-glucosamine(2-) ⇌ phosphate + UDP-N-acetyl-3-O-(1-carboxyvinyl)-D-glucosamine  (cytosol)
   Genes: g.27473.CDS.1918

Subsystem: Aminosugar metabolism